Porphyrin and chlorophyll metabolism in Streptobacillus moniliformis DSM 12112
Subsystem of 519441.6 (emmamglass/Bacterial_Pathogens_GENRE_Database), a genome-scale metabolic model of Streptobacillus moniliformis DSM 12112. It holds 8 reactions and 11 genes.
The model file names no subsystems; reactions are grouped by the subsystem or pathway that their identifiers have in BiGG, VMH, KEGG or MetaCyc, so a group may be only a fragment of its pathway.
The model names genes by KEGG entries, such as smf:Smon_0211. These are probably homologs, not this organism's own genes.

1. Glutamate--Trna Ligase (rxn32256_c), EC 6.1.1.17, 6.1.1.24
   L-Glutamate + tRNA-Glu + ATP ⇌ L-Glutamyl-tRNA-Glu + PPi + AMP + H+  (cytosol)
   Genes: smf:Smon_0211

2. Anaerobic Cobalt Chelatase (rxn37661_c), EC 4.99.1.3
   Co2+ + Sirohydrochlorin ⇌ Cobalt-precorrin 2 + 2 H+  (cytosol)
   Genes: kal:KALB_1452

3. S-Adenosyl-L-Methionine:Cobalt-Precorrin-5B (C1)-Methyltransferase (rxn07587_c), EC 2.1.1.195
   Cobalt-precorrin 5B + S-Adenosyl-L-methionine ⇌ Cobalt-precorrin 6 + S-Adenosyl-homocysteine + H+  (cytosol)
   Genes: fpr:FP2_02770 or fpra:CG447_11805 or pth:PTH_0951

4. rxn07588 (rxn07588_c), EC 2.1.1.-, 2.1.1.132
   S-Adenosyl-L-methionine + Cobalt-precorrin 6B ⇌ Cobalt-precorrin 7 + S-Adenosyl-homocysteine + H+  (cytosol)
   Genes: ful:C4N20_15065

5. S-adenosyl-L-methionine:precorrin-4 C11 methyltransferase (rxn03514_c), EC 2.1.1.133
   Precorrin 4 + S-Adenosyl-L-methionine ⇌ Precorrin 5 + S-Adenosyl-homocysteine + H+  (cytosol)
   Genes: mif:Metin_1179

6. Precorrin-4 C11-Methyltransferase (rxn30072_c), EC 2.1.1.133
   Cobalt-precorrin 4 + S-Adenosyl-L-methionine ⇌ Cobalt-precorrin 5 + S-Adenosyl-homocysteine  (cytosol)
   Genes: mif:Metin_1179

7. Coproporphyrinogen-Iii:S-Adenosyl-L-Methionine Oxidoreductase(Decarboxylating) (rxn32318_c), EC 1.3.98.3, 1.3.99.22
   CoproporphyrinogenIII + 2 S-Adenosyl-L-methionine ⇌ 2 L-Methionine + ProtoporphyrinogenIX + 2 5'-Deoxyadenosine + 2 CO2  (cytosol)
   Genes: ckl:CKL_0899 or smf:Smon_1406 or smf:Smon_1108

8. Bilirubin beta-diglucuronide glucuronosohydrolase (rxn15504_c), EC 1.-.-.-
   Bilirubin-bisglucuronoside + 2 H2O + 3 AH2 ⇌ D-Urobilinogen + 2 beta-D-Glucuronic acid + 3 A  (cytosol)
   Genes: smf:Smon_1310

Genes: smf:Smon_0211, kal:KALB_1452, fpr:FP2_02770, fpra:CG447_11805, pth:PTH_0951, ckl:CKL_0899, smf:Smon_1406, smf:Smon_1108, smf:Smon_1310, ful:C4N20_15065, mif:Metin_1179